iSG676_cb (TrinhLab/ctherm-gem): Purine and Pyrimidine Biosynthesis
Organism: an organism or community that the file does not name
18 reactions and 17 genes.
The model file names no subsystems; reactions are grouped by the subsystem or pathway that their identifiers have in BiGG, VMH, KEGG or MetaCyc, so a group may be only a fragment of its pathway.

reaction | equation | compartment | EC | gene rule | PMID
CTPS2: CTP synthase (glutamine) | ATP + L-Glutamine + H2O + UTP => ADP + CTP + L-Glutamate + 2 H+ + Phosphate | cytosol | 6.3.4.2 | CLO1313_RS13185 | -
IMPC: IMP cyclohydrolase | H2O + IMP <=> 5-Formamido-1-(5-phospho-D-ribosyl)imidazole-4-carboxamide | cytosol | 2.1.2.3, 3.5.4.10 | purH [CLO1313_RS05160] | -
AICART: Phosphoribosylaminoimidazolecarboxamide formyltransferase | 10-Formyltetrahydrofolate + 5-Amino-1-(5-Phospho-D-ribosyl)imidazole-4-carboxamide <=> 5-Formamido-1-(5-phospho-D-ribosyl)imidazole-4-carboxamide + 5,6,7,8-Tetrahydrofolate | cytosol | 2.1.2.3 | purH [CLO1313_RS05160] | -
IMPD: IMP dehydrogenase | H2O + IMP + Nicotinamide adenine dinucleotide <=> H+ + Nicotinamide adenine dinucleotide - reduced + Xanthosine 5'-phosphate | cytosol | 1.1.1.205 | CLO1313_RS07780 | -
GMPS: GMP synthase | ATP + Ammonia + Xanthosine 5'-phosphate => AMP + GMP + 2 H+ + Diphosphate | cytosol | 6.3.5.2 | CLO1313_RS09330 or CLO1313_RS10310 | -
GMPS2: GMP synthase | ATP + L-Glutamine + H2O + Xanthosine 5'-phosphate => AMP + L-Glutamate + GMP + 2 H+ + Diphosphate | cytosol | 6.3.5.2 | CLO1313_RS09330 or CLO1313_RS10310 | -
ADSS: Adenylosuccinate synthase | L-Aspartate + GTP + IMP => N6-(1,2-Dicarboxyethyl)-AMP + GDP + 2 H+ + Phosphate | cytosol | 6.3.4.4 | CLO1313_RS03290 | -
ADSL1r: Adenylsuccinate lyase | N6-(1,2-Dicarboxyethyl)-AMP <=> AMP + Fumarate | cytosol | 4.3.2.2 | CLO1313_RS07490 | -
ADSL2r: Adenylosuccinate lyase | 1-(5'-Phosphoribosyl)-5-amino-4-(N-succinocarboxamide)-imidazole <=> 5-Amino-1-(5-Phospho-D-ribosyl)imidazole-4-carboxamide + Fumarate | cytosol | 4.3.2.2 | CLO1313_RS07490 | -
ASPCT: Aspartate carbamoyltransferase | L-Aspartate + Carbamoyl phosphate => N-Carbamoyl-L-aspartate + H+ + Phosphate | cytosol | 2.1.3.2 | CLO1313_RS06420 | -
GARFT: Phosphoribosylglycinamide formyltransferase | 10-Formyltetrahydrofolate + N1-(5-Phospho-D-ribosyl)glycinamide => N2-Formyl-N1-(5-phospho-D-ribosyl)glycinamide + H+ + 5,6,7,8-Tetrahydrofolate | cytosol | 2.1.2.2 | CLO1313_RS05155 | -
PRFGS: Phosphoribosylformylglycinamidine synthase | ATP + N2-Formyl-N1-(5-phospho-D-ribosyl)glycinamide + L-Glutamine + H2O => ADP + 2-(Formamido)-N1-(5'-phosphoribosyl)acetamidine + L-Glutamate + H+ + Phosphate | cytosol | 6.3.5.3 | CLO1313_RS08500 | -
PRAIS: Phosphoribosylaminoimidazole synthase | ATP + 2-(Formamido)-N1-(5'-phosphoribosyl)acetamidine => ADP + Aminoimidazole ribotide + H+ + Phosphate | cytosol | 6.3.3.1 | CLO1313_RS05150 or CLO1313_RS05855 | -
AIRC3: Phosphoribosylaminoimidazole carboxylase (mutase rxn) | 5-phosphoribosyl-5-carboxyaminoimidazole + H+ => 5-amino-1-(5-phospho-D-ribosyl)imidazole-4-carboxylate | cytosol | 5.4.99.18 | purE [CLO1313_RS05140] | -
PRASCSi: Phosphoribosylaminoimidazolesuccinocarboxamide synthase | 5-amino-1-(5-phospho-D-ribosyl)imidazole-4-carboxylate + L-Aspartate + ATP => 1-(5'-Phosphoribosyl)-5-amino-4-(N-succinocarboxamide)-imidazole + ADP + 2 H+ + Phosphate | cytosol | 6.3.2.6 | CLO1313_RS02150 or hisH [CLO1313_RS02155] | -
OMPDC: Orotidine-5'-phosphate decarboxylase | H+ + Orotidine 5'-phosphate => CO2 + UMP | cytosol | 4.1.1.23 | pyrF [CLO1313_RS06430] | -
ORPT: Orotate phosphoribosyltransferase | H+ + Orotidine 5'-phosphate + Diphosphate <=> Orotate + 5-Phospho-alpha-D-ribose 1-diphosphate | cytosol | 2.4.2.10 | - | -
GLUPRT: Glutamine phosphoribosyldiphosphate amidotransferase | L-Glutamine + H2O + 5-Phospho-alpha-D-ribose 1-diphosphate => L-Glutamate + H+ + Diphosphate + 5-Phospho-beta-D-ribosylamine | cytosol | 2.4.2.14 | CLO1313_RS05145 | -

Genes: CLO1313_RS13185, CLO1313_RS05145, CLO1313_RS07490, purH, CLO1313_RS07780, CLO1313_RS03290, CLO1313_RS09330, CLO1313_RS10310, CLO1313_RS06420, CLO1313_RS05150, CLO1313_RS05855, CLO1313_RS05155, CLO1313_RS08500, CLO1313_RS02150, hisH, purE, pyrF